Citric Acid Cycle in Achromobacter xylosoxidans
Subsystem of Achromobacter xylosoxidans GCF_001707485.1 (cristalzucsd/Achromobacter_xylosoxidans), a genome-scale metabolic model of Achromobacter xylosoxidans. It holds 11 reactions and 23 genes.
The model file names no subsystems; reactions are grouped by the subsystem or pathway that their identifiers have in BiGG, VMH, KEGG or MetaCyc, so a group may be only a fragment of its pathway.

1. Fumarase (FUM), EC 4.2.1.2
   Fumarate + H2O ⇌ L-Malate  (cytoplasm)
   Genes: G_WP_049071502__46__1 or G_WP_049071502__46__1 or G_WP_049071502__46__1
   Rhea 12463, 12461; KEGG R01082; MetaNetX MNXR99705

2. Malate dehydrogenase (MDH), EC 1.1.1.37, 1.1.1.299
   NAD+ + L-Malate ⇌ H+ + Oxaloacetate + NADH  (cytoplasm)
   Genes: G_WP_068952352__46__1 or G_WP_049072248__46__1 or G_WP_049075281__46__1 or G_WP_068952257__46__1
   Rhea 21432, 21433; KEGG R00342; MetaNetX MNXR101439

3. Citrate synthase (CS), EC 2.3.3.16, 2.3.3.1, 2.3.3.3
   Acetyl-CoA + H2O + Oxaloacetate → H+ + Citrate + CoA  (cytoplasm)
   Genes: G_WP_047992235__46__1
   Rhea 16847, 16846; KEGG R00351; MetaNetX MNXR96920

4. Aconitase (half-reaction A, Citrate hydro-lyase) (ACONTa), EC 4.2.1.3
   Citrate ⇌ H2O + Cis-Aconitate  (cytoplasm)
   Genes: G_WP_068952769__46__1 or G_WP_049075327__46__1 or G_WP_068950728__46__1
   Rhea 10230, 10229; KEGG R01325; MetaNetX MNXR95386

5. Aconitase (half-reaction B, Isocitrate hydro-lyase) (ACONTb), EC 4.2.1.3
   H2O + Cis-Aconitate ⇌ Isocitrate  (cytoplasm)
   Genes: G_WP_068952769__46__1 or G_WP_049075327__46__1 or G_WP_068950728__46__1
   Rhea 22145, 22144; KEGG R01900; MetaNetX MNXR95387

6. Isocitrate dehydrogenase (NADP) (ICDHyr), EC 1.1.1.42
   NADP+ + Isocitrate ⇌ 2-Oxoglutarate + NADPH + CO2  (cytoplasm)
   Genes: G_WP_054416996__46__1 or G_WP_049071757__46__1
   Rhea 19629, 19630; KEGG R00267; MetaNetX MNXR100781

7. 2-Oxogluterate dehydrogenase (AKGDH), EC 1.2.1.52, 2.3.1.61, 1.8.1.4, 1.2.4.2
   2-Oxoglutarate + NAD+ + CoA → NADH + CO2 + Succinyl-CoA  (cytoplasm)
   Genes: G_WP_049072268__46__1 or G_WP_081330333__46__1 or (G_WP_049072272__46__1 and G_WP_068951265__46__1 and G_WP_068951969__46__1 and G_WP_059270749__46__1 and G_WP_068952229__46__1)
   Rhea 27789, 27788; KEGG R08549; MetaNetX MNXR95655

8. Succinyl-CoA synthetase (ADP-forming) (SUCOAS), EC 6.2.1.5
   ATP + Succinate + CoA ⇌ ADP + Phosphate + Succinyl-CoA  (cytoplasm)
   Genes: sucC and G_WP_006388410__46__1
   Rhea 17664, 17663; KEGG R00405; MetaNetX MNXR104635

9. Malate oxidase (MOX), EC 1.1.5.4
   O2 + L-Malate → Hydrogen peroxide + Oxaloacetate  (cytoplasm)
   Genes: G_WP_068950851__46__1
   Rhea 10513, 10512; KEGG R00360; MetaNetX MNXR101715

10. Malate dehydrogenase (ubiquinone 8 as acceptor) (MDH2)
   L-Malate + Ubiquinone-8 → Ubiquinol-8 + Oxaloacetate  (cytoplasm)
   Genes: G_WP_068950851__46__1
   Rhea 29084, 29086; MetaNetX MNXR101440

11. Fumarate reductase (FRD3), EC 1.3.99.1
   Fumarate + 2-Demethylmenaquinol 8 → 2-Demethylmenaquinone 8 + Succinate  (cytoplasm)
   Genes: G_WP_068951364__46__1 or G_WP_068952702__46__1 or G_WP_068952702__46__1
   MetaNetX MNXR99639

Genes: G_WP_047992235__46__1, G_WP_054416996__46__1, G_WP_049071757__46__1, G_WP_068952352__46__1, G_WP_049072248__46__1, G_WP_049075281__46__1, G_WP_068952257__46__1, G_WP_049072268__46__1, G_WP_081330333__46__1, G_WP_049072272__46__1, G_WP_068951265__46__1, G_WP_068951969__46__1, G_WP_059270749__46__1, G_WP_068952229__46__1, G_WP_068952769__46__1, G_WP_049075327__46__1, G_WP_068950728__46__1, G_WP_049071502__46__1, G_WP_068951364__46__1, G_WP_068952702__46__1, sucC, G_WP_006388410__46__1, G_WP_068950851__46__1